A KEGG organism pathway
Organism: Enterobacter cloacae ECNIH2 (Prokaryotes > Bacteria > Enterobacteria > Enterobacter)
Genes are placed on KEGG's reference pathway by orthology. The organism may not use every step.

[Reaction sequence 1]
1) L-Aspartate => 4-Phospho-L-aspartate. ATP + L-Aspartate <=> ADP + 4-Phospho-L-aspartate (R00480, EC 2.7.2.4). Catalysed by aspartate kinase: ECNIH2_02050; bifunctional aspartokinase / homoserine dehydrogenase 1: thrA (ECNIH2_04210); bifunctional aspartokinase / homoserine dehydrogenase 2: metL (ECNIH2_22910).
2) 4-Phospho-L-aspartate => L-Aspartate 4-semialdehyde. L-Aspartate 4-semialdehyde + Orthophosphate + NADP+ <=> 4-Phospho-L-aspartate + NADPH + H+ (R02291, EC 1.2.1.11). Catalysed by aspartate-semialdehyde dehydrogenase: ECNIH2_21835.
3) L-Aspartate 4-semialdehyde <=> L-Homoserine. L-Homoserine + NAD+ <=> L-Aspartate 4-semialdehyde + NADH + H+ (R01773, EC 1.1.1.3). Catalysed by bifunctional aspartokinase / homoserine dehydrogenase 1: thrA; bifunctional aspartokinase / homoserine dehydrogenase 2: metL. Alternatively: L-Homoserine + NADP+ <=> L-Aspartate 4-semialdehyde + NADPH + H+ (R01775, EC 1.1.1.3). Catalysed by bifunctional aspartokinase / homoserine dehydrogenase 1: thrA; bifunctional aspartokinase / homoserine dehydrogenase 2: metL.
4) L-Homoserine => O-Phospho-L-homoserine. ATP + L-Homoserine <=> ADP + O-Phospho-L-homoserine (R01771, EC 2.7.1.39). Catalysed by homoserine kinase: ECNIH2_04215.
5) O-Phospho-L-homoserine => L-Threonine. O-Phospho-L-homoserine + H2O <=> L-Threonine + Orthophosphate (R01466, EC 4.2.3.1). Catalysed by threonine synthase: ECNIH2_04220.

[Reaction sequence 2]
1) 3-Phospho-D-glycerate <=> 3-Phosphonooxypyruvate. 3-Phospho-D-glycerate + NAD+ <=> 3-Phosphonooxypyruvate + NADH + H+ (R01513, EC 1.1.1.95). Catalysed by D-3-phosphoglycerate dehydrogenase / 2-oxoglutarate reductase: ECNIH2_18890.
2) 3-Phosphonooxypyruvate <=> O-Phospho-L-serine. O-Phospho-L-serine + 2-Oxoglutarate <=> 3-Phosphonooxypyruvate + L-Glutamate (R04173, EC 2.6.1.52). Catalysed by phosphoserine aminotransferase: ECNIH2_08410.
3) O-Phospho-L-serine => L-Serine. O-Phospho-L-serine + H2O <=> L-Serine + Orthophosphate (R00582, EC 3.1.3.3). Catalysed by phosphoserine phosphatase: serB (ECNIH2_04140).

[Reaction sequence 3]
1) Choline => Betaine aldehyde. Choline + Acceptor <=> Betaine aldehyde + Reduced acceptor (R01025, EC 1.1.99.1). Catalysed by choline dehydrogenase: ECNIH2_06570.
2) Betaine aldehyde => Betaine. Betaine aldehyde + NAD+ + H2O <=> Betaine + NADH + 2 H+ (R02565, EC 1.2.1.8). Catalysed by betaine-aldehyde dehydrogenase: ECNIH2_06575. Alternatively: Betaine aldehyde + NADP+ + H2O <=> Betaine + NADPH + 2 H+ (R02566, EC 1.2.1.8). Catalysed by betaine-aldehyde dehydrogenase: ECNIH2_06575.

[Reaction sequence 4]
1) Glycine + Lipoylprotein <=> [Protein]-S8-aminomethyldihydrolipoyllysine + CO2 (R03425, EC 1.4.4.2). Catalysed by glycine cleavage system P protein (glycine dehydrogenase): ECNIH2_18845.
2) [Protein]-S8-aminomethyldihydrolipoyllysine + Tetrahydrofolate <=> Dihydrolipoylprotein + 5,10-Methylenetetrahydrofolate + Ammonia (R04125, EC 2.1.2.10). Catalysed by glycine cleavage system T protein (aminomethyltransferase): gcvT (ECNIH2_18855).
3) Dihydrolipoylprotein => Lipoylprotein. Dihydrolipoylprotein + NAD+ <=> Lipoylprotein + NADH + H+ (R03815, EC 1.8.1.4). Catalysed by dihydrolipoyl dehydrogenase: ECNIH2_04715.
4) From the substrate of step 2: Glycine + Tetrahydrofolate => Ammonia + 5,10-Methylenetetrahydrofolate. Glycine + Tetrahydrofolate + NAD+ <=> 5,10-Methylenetetrahydrofolate + Ammonia + CO2 + NADH + H+ (R01221, EC 1.4.1.27). Catalysed by glycine cleavage system P protein (glycine dehydrogenase): ECNIH2_18845; dihydrolipoyl dehydrogenase: ECNIH2_04715; glycine cleavage system T protein (aminomethyltransferase): gcvT; glycine cleavage system H protein: ECNIH2_18850.

[Reaction sequence 5]
1) L-Serine + L-Homocysteine => L-Cystathionine. L-Serine + L-Homocysteine <=> L-Cystathionine + H2O (R01290, EC 4.2.1.22). Catalysed by cystathionine beta-synthase: ECNIH2_10030.
2) L-Cystathionine <=> L-Cysteine. L-Cystathionine + H2O <=> L-Cysteine + Ammonia + 2-Oxobutanoate (R01001, EC 4.4.1.1). Catalysed by cystathionine gamma-lyase: ECNIH2_10025.

[Further reactions]
L-Aspartate 4-semialdehyde => L-2,4-Diaminobutanoate. L-Glutamate + L-Aspartate 4-semialdehyde <=> 2-Oxoglutarate + L-2,4-Diaminobutanoate (R06977, EC 2.6.1.76). Catalysed by diaminobutyrate-2-oxoglutarate transaminase: ECNIH2_15400.
Glycine <=> L-Serine. 5,10-Methylenetetrahydrofolate + Glycine + H2O <=> Tetrahydrofolate + L-Serine (R00945, EC 2.1.2.1). Catalysed by glycine hydroxymethyltransferase: ECNIH2_17020.
L-Serine => Pyruvate. L-Serine <=> Pyruvate + Ammonia (R00220, EC 4.3.1.17, 4.3.1.19). Catalysed by L-serine dehydratase: ECNIH2_13245, ECNIH2_18340; threonine dehydratase: ECNIH2_22755, ECNIH2_20430.
L-2,4-Diaminobutanoate => 1,3-Diaminopropane. L-2,4-Diaminobutanoate <=> 1,3-Diaminopropane + CO2 (R07650, EC 4.1.1.86). Catalysed by L-2,4-diaminobutyrate decarboxylase: ECNIH2_15405.
L-Threonine <=> Glycine. L-Threonine <=> Glycine + Acetaldehyde (R00751, EC 4.1.2.48). Catalysed by threonine aldolase: ECNIH2_08235.
Glycine <=> L-2-Amino-3-oxobutanoic acid. Acetyl-CoA + Glycine <=> CoA + L-2-Amino-3-oxobutanoic acid (R00371, EC 2.3.1.29). Catalysed by glycine C-acetyltransferase: ECNIH2_01350.
Aminoacetone => Methylglyoxal. Aminoacetone + H2O + Oxygen <=> Methylglyoxal + Ammonia + Hydrogen peroxide (R02529, EC 1.4.3.21). Catalysed by primary-amine oxidase: tynA (ECNIH2_10890).
Glycine <=> L-Allothreonine. L-Allothreonine <=> Glycine + Acetaldehyde (R06171, EC 4.1.2.48). Catalysed by threonine aldolase: ECNIH2_08235.
L-Allothreonine => L-2-Amino-3-oxobutanoic acid. L-Allothreonine + NADP+ <=> L-2-Amino-3-oxobutanoic acid + NADPH + H+ (R10851, EC 1.1.1.381). Catalysed by 3-hydroxy acid dehydrogenase / malonic semialdehyde reductase: ECNIH2_10780.
L-Threonine => 2-Oxobutanoate. L-Threonine <=> 2-Oxobutanoate + Ammonia (R00996, EC 4.3.1.19). Catalysed by threonine dehydratase: ECNIH2_22755, ECNIH2_20430.
L-Threonine => L-2-Amino-3-oxobutanoic acid. L-Threonine + NAD+ <=> L-2-Amino-3-oxobutanoic acid + NADH + H+ (R01465, EC 1.1.1.103). Catalysed by threonine 3-dehydrogenase: tdh (ECNIH2_01355).
L-Serine <=> D-Serine (R00589, EC 5.1.1.10). Catalysed by amino-acid racemase: ECNIH2_18545.
D-Serine <=> Pyruvate. D-Serine <=> Pyruvate + Ammonia (R00221, EC 4.3.1.18). Catalysed by D-serine dehydratase: ECNIH2_00340.
L-Serine => L-Cysteine. L-Serine + Hydrogen sulfide <=> L-Cysteine + H2O (R00891, EC 4.2.1.22). Catalysed by cystathionine beta-synthase: ECNIH2_10030.
L-Serine => Phosphatidylserine. CDP-diacylglycerol + L-Serine <=> CMP + Phosphatidylserine (R01800, EC 2.7.8.8). Catalysed by CDP-diacylglycerol---serine O-phosphatidyltransferase: pssA (ECNIH2_17330).
L-Serine => L-Tryptophan. L-Serine + Indoleglycerol phosphate <=> L-Tryptophan + D-Glyceraldehyde 3-phosphate + H2O (R02722, EC 4.2.1.20). Catalysed by tryptophan synthase alpha chain: ECNIH2_12615; tryptophan synthase beta chain: ECNIH2_12610.
D-Glycerate <=> Hydroxypyruvate. D-Glycerate + NAD+ <=> Hydroxypyruvate + NADH + H+ (R01388, EC 1.1.1.81). Catalysed by glyoxylate/hydroxypyruvate/2-ketogluconate reductase: ECNIH2_01725; glyoxylate/hydroxypyruvate reductase: ghrA (ECNIH2_08900).
D-Glycerate <=> Hydroxypyruvate. D-Glycerate + NADP+ <=> Hydroxypyruvate + NADPH + H+ (R01392, EC 1.1.1.79, 1.1.1.81). Catalysed by glyoxylate/hydroxypyruvate/2-ketogluconate reductase: ECNIH2_01725; glyoxylate/hydroxypyruvate reductase: ghrA.
D-Glycerate => 2-Phospho-D-glycerate. D-Glycerate + ATP <=> 2-Phospho-D-glycerate + ADP (R08572, EC 2.7.1.165). Catalysed by glycerate 2-kinase: ECNIH2_20440, ECNIH2_18285.
2-Phospho-D-glycerate <=> 3-Phospho-D-glycerate (R01518, EC 5.4.2.11, 5.4.2.12). Catalysed by 2,3-bisphosphoglycerate-dependent phosphoglycerate mutase: gpmA (ECNIH2_07445); 2,3-bisphosphoglycerate-independent phosphoglycerate mutase: ECNIH2_01385; 2,3-bisphosphoglycerate-dependent phosphoglycerate mutase: ECNIH2_04185.

Name of this pathway: Glycine, serine and threonine metabolism - Enterobacter cloacae ECNIH2
KEGG pathway ecle00260
Class: Metabolism > Amino acid metabolism

[Modules complete in this genome]
Serine biosynthesis, glycerate-3P => serine (M00020)
Cysteine biosynthesis, homocysteine + serine => cysteine (M00338)
Threonine biosynthesis, aspartate => homoserine => threonine (M00018)
Betaine biosynthesis, choline => betaine (M00555)
Glycine cleavage system (M00621)
